Xylene degradation in an organism or community that the file does not name
Subsystem of Model Exported from COBRA Toolbox (ashi198/GSMM_internship), a genome-scale metabolic model of an organism or community that the file does not name. It holds 25 reactions and 17 genes.
The model file names no subsystems; reactions are grouped by the subsystem or pathway that their identifiers have in BiGG, VMH, KEGG or MetaCyc, so a group may be only a fragment of its pathway.

1. p-cymene,ferredoxin:oxygen oxidoreductase (methyl-hydroxylating)
   Oxygen + 2 H+ + 2 Reduced ferredoxin + p-Cymene <-> H2O + 2 Oxidized ferredoxin + p-Cumic alcohol  (unknownCompartment1)
   Genes: COBRAProtein166 [WP_102296463.1] or COBRAProtein167 [WP_102295075.1]
   Note: Included by getKEGGModelForOrganism (using HMMs)

2. p-xylene, ferredoxin:oxygen oxidoreductase (methyl-hydroxylating)
   Oxygen + 2 H+ + 2 Reduced ferredoxin + p-Xylene <-> H2O + 2 Oxidized ferredoxin + 4-Methylbenzyl alcohol  (unknownCompartment1)
   Genes: COBRAProtein167 [WP_102295075.1]
   Note: Included by getKEGGModelForOrganism (using HMMs)

3. o-Xylene, ferredoxin:oxygen oxidoreductase (methyl-hydroxylating)
   Oxygen + 2 H+ + 2 Reduced ferredoxin + o-Xylene <-> H2O + 2 Oxidized ferredoxin + 2-Methylbenzyl alcohol  (unknownCompartment1)
   Genes: COBRAProtein167 [WP_102295075.1]
   Note: Included by getKEGGModelForOrganism (using HMMs)

4. m-xylene, ferredoxin:oxygen oxidoreductase (methyl-hydroxylating)
   Oxygen + 2 H+ + 2 Reduced ferredoxin + m-Xylene <-> H2O + 2 Oxidized ferredoxin + 3-Methylbenzyl alcohol  (unknownCompartment1)
   Genes: COBRAProtein167 [WP_102295075.1]
   Note: Included by getKEGGModelForOrganism (using HMMs)

5. Benzyl alcohol dehydrogenase
   NAD+ + 3-Methylbenzyl alcohol <-> NADH + H+ + 3-Methylbenzaldehyde  (unknownCompartment1)
   Genes: COBRAProtein1 [WP_017064961.1]
   Note: Included by getKEGGModelForOrganism (using HMMs)

6. rxn03935
   H2O + NADP+ + 3-Methylbenzaldehyde <-> NADPH + H+ + m-Methylbenzoate  (unknownCompartment1)
   Genes: COBRAProtein85 [WP_102296976.1] or COBRAProtein87 [WP_102300153.1] or COBRAProtein88 [WP_004730413.1] or COBRAProtein89 [WP_102295481.1]
   Note: Included by getKEGGModelForOrganism (using HMMs)

7. benzoate 1,2-dioxygenase
   NADH + Oxygen + H+ + m-Methylbenzoate <-> NAD+ + 1,6-Dihydroxy-5-methylcyclohexa-2,4-dienecarboxylate  (unknownCompartment1)
   Genes: COBRAProtein166 [WP_102296463.1] or COBRAProtein167 [WP_102295075.1] or COBRAProtein168 [WP_102300377.1]
   Note: Included by getKEGGModelForOrganism (using HMMs)

8. 1,6-dihydroxy-5-methylcyclohexa-2,4-dienecarboxylate:NAD+ oxidoreductase (decarboxylating)
   NAD+ + 1,6-Dihydroxy-5-methylcyclohexa-2,4-dienecarboxylate <-> NADH + CO2 + H+ + 2,3-Dihydroxytoluene  (unknownCompartment1)
   Genes: COBRAProtein23 [WP_029223568.1] or COBRAProtein28 [WP_102294884.1]
   Note: Included by getKEGGModelForOrganism (using HMMs)

9. 1,2-Dihydroxy-6-methylcyclohexa-3,5-dienecarboxylate:NAD+ oxidoreductase (decarboxylating)
   NAD+ + 1,2-Dihydroxy-6-methylcyclohexa-3,5-dienecarboxylate <-> NADH + CO2 + H+ + 2,3-Dihydroxytoluene  (unknownCompartment1)
   Genes: COBRAProtein23 [WP_029223568.1] or COBRAProtein28 [WP_102294884.1]
   Note: Included by getKEGGModelForOrganism (using HMMs)

10. rxn03650
   NAD+ + 2-Methylbenzyl alcohol <-> NADH + H+ + 2-Methylbenzaldehyde  (unknownCompartment1)
   Genes: COBRAProtein1 [WP_017064961.1]
   Note: Included by getKEGGModelForOrganism (using HMMs)

11. rxn03934
   H2O + NADP+ + 2-Methylbenzaldehyde <-> NADPH + H+ + o-Toluate  (unknownCompartment1)
   Genes: COBRAProtein85 [WP_102296976.1] or COBRAProtein87 [WP_102300153.1] or COBRAProtein88 [WP_004730413.1] or COBRAProtein89 [WP_102295481.1]
   Note: Included by getKEGGModelForOrganism (using HMMs)

12. rxn03728
   NADH + Oxygen + H+ + o-Toluate <-> NAD+ + 1,2-Dihydroxy-6-methylcyclohexa-3,5-dienecarboxylate  (unknownCompartment1)
   Genes: COBRAProtein166 [WP_102296463.1] or COBRAProtein167 [WP_102295075.1] or COBRAProtein168 [WP_102300377.1]
   Note: Included by getKEGGModelForOrganism (using HMMs)

13. 4-Methylbenzyl alcohol:NAD+ oxidoreductase
   NAD+ + 4-Methylbenzyl alcohol <-> NADH + H+ + p-Tolualdehyde  (unknownCompartment1)
   Genes: COBRAProtein1 [WP_017064961.1]
   Note: Included by getKEGGModelForOrganism (using HMMs)

14. p-Methylbenzaldehyde:NADP+ oxidoreductase
   H2O + NADP+ + p-Tolualdehyde <-> NADPH + H+ + Toluate  (unknownCompartment1)
   Genes: COBRAProtein85 [WP_102296976.1] or COBRAProtein87 [WP_102300153.1] or COBRAProtein88 [WP_004730413.1] or COBRAProtein89 [WP_102295481.1]
   Note: Included by getKEGGModelForOrganism (using HMMs)

15. benzoate 1,2-dioxygenase
   NADH + Oxygen + H+ + Toluate <-> NAD+ + cis-1,2-Dihydroxy-4-methylcyclohexa-3,5-diene-1-carboxylate  (unknownCompartment1)
   Genes: COBRAProtein166 [WP_102296463.1] or COBRAProtein167 [WP_102295075.1] or COBRAProtein168 [WP_102300377.1]
   Note: Included by getKEGGModelForOrganism (using HMMs)

16. rxn03603
   NADPH + Oxygen + H+ + Toluate <-> NADP+ + cis-1,2-Dihydroxy-4-methylcyclohexa-3,5-diene-1-carboxylate  (unknownCompartment1)
   Genes: COBRAProtein166 [WP_102296463.1] or COBRAProtein167 [WP_102295075.1] or COBRAProtein168 [WP_102300377.1]
   Note: Included by getKEGGModelForOrganism (using HMMs)

17. cis-1,2-Dihydroxy-4-methylcyclohexa-3,5-diene-1-carboxylate:NAD+ oxidoreductase (decarboxylating)
   NAD+ + cis-1,2-Dihydroxy-4-methylcyclohexa-3,5-diene-1-carboxylate <-> NADH + CO2 + H+ + 4-Methylcatechol  (unknownCompartment1)
   Genes: COBRAProtein23 [WP_029223568.1] or COBRAProtein28 [WP_102294884.1]
   Note: Included by getKEGGModelForOrganism (using HMMs)

18. cis-1,2-Dihydroxy-4-methylcyclohexa-3,5-diene-1-carboxylate:NADP+ oxidoreductase (decarboxylating)
   NADP+ + cis-1,2-Dihydroxy-4-methylcyclohexa-3,5-diene-1-carboxylate <-> NADPH + CO2 + H+ + 4-Methylcatechol  (unknownCompartment1)
   Genes: COBRAProtein23 [WP_029223568.1] or COBRAProtein28 [WP_102294884.1]
   Note: Included by getKEGGModelForOrganism (using HMMs)

19. p-cumic alcohol:NAD+ oxidoreductase
   NAD+ + p-Cumic alcohol <-> NADH + H+ + 4-Isopropylbenzaldehyde  (unknownCompartment1)
   Genes: COBRAProtein23 [WP_029223568.1] or COBRAProtein25 [WP_102300145.1]
   Note: Included by getKEGGModelForOrganism (using HMMs)

20. p-cumic aldehyde:NAD+ oxidoreductase
   H2O + NAD+ + 4-Isopropylbenzaldehyde <-> NADH + H+ + p-Cumate  (unknownCompartment1)
   Genes: COBRAProtein85 [WP_102296976.1] or COBRAProtein86 [WP_102298609.1] or COBRAProtein87 [WP_102300153.1]
   Note: Included by getKEGGModelForOrganism (using HMMs)

21. 4-isopropylbenzoate:oxygen 2,3-oxidoreductase
   NADH + Oxygen + H+ + p-Cumate <-> NAD+ + cis-2,3-Dihydroxy-2,3-dihydro-p-cumate  (unknownCompartment1)
   Genes: COBRAProtein150 [WP_102297380.1]
   Note: Included by getKEGGModelForOrganism (using HMMs)

22. cis-2,3-dihydroxy-2,3-dihydro-p-cumate:NAD+ oxidoreductase
   NAD+ + cis-2,3-Dihydroxy-2,3-dihydro-p-cumate <-> NADH + H+ + 2,3-Dihydroxy-p-cumate  (unknownCompartment1)
   Genes: COBRAProtein23 [WP_029223568.1] or COBRAProtein24 [WP_017109528.1] or COBRAProtein26 [WP_102300288.1]
   Note: Included by getKEGGModelForOrganism (using HMMs)

23. 2-hydroxy-5-methyl-cis,cis-muconic semialdehyde:NAD+ 6-oxidoreductase
   H2O + NAD+ + 2-Hydroxy-5-methyl-cis,cis-muconic semialdehyde <-> NADH + H+ + 2-Hydroxy-5-methyl-cis,cis-muconate  (unknownCompartment1)
   Genes: COBRAProtein85 [WP_102296976.1] or COBRAProtein86 [WP_102298609.1] or COBRAProtein87 [WP_102300153.1]
   Note: Included by getKEGGModelForOrganism (using HMMs)

24. 2-Hydroxy-5-methyl-cis,cis-muconic-semialdehyde formylhydrolase
   H2O + 2-Hydroxy-5-methyl-cis,cis-muconic semialdehyde <-> Formate + 2-Hydroxy-cis-hex-2,4-dienoate  (unknownCompartment1)
   Genes: COBRAProtein359 [WP_102298401.1]
   Note: Included by getKEGGModelForOrganism (using HMMs)

25. propanal:NAD+ oxidoreductase (CoA-propanoylating)
   NAD+ + CoA + Propanal <-> NADH + H+ + Propanoyl-CoA  (unknownCompartment1)
   Genes: COBRAProtein48 [WP_017105552.1]
   Note: Included by getKEGGModelForOrganism (using HMMs)

Genes: COBRAProtein23, COBRAProtein25, COBRAProtein85, COBRAProtein86, COBRAProtein87, COBRAProtein24, COBRAProtein26, COBRAProtein150, COBRAProtein166, COBRAProtein167, COBRAProtein1, COBRAProtein88, COBRAProtein89, COBRAProtein168, COBRAProtein28, COBRAProtein359, COBRAProtein48